superpathway of glycosphingolipids biosynthesis in an organism or community that the file does not name
Subsystem of KEGGModel (opencobra/cobratoolbox), a genome-scale metabolic model of an organism or community that the file does not name. It holds 4 reactions.
The model file names no subsystems; reactions are grouped by the subsystem or pathway that their identifiers have in BiGG, VMH, KEGG or MetaCyc, so a group may be only a fragment of its pathway.

1. UDPgalactose:N-acetyl-D-glucosaminyl-1,3-D-galactosyl-1,4-D- (R04610)
   UDPgalactose + Ceramidetrihexoside ⇌ UDP C9H11N2O12P2 + Lc4Cer  (cytosol)

2. UDP-N-acetyl-D-galactosamine:N-acetyl-D-galactosaminyl-1,3-D- (R04182)
   UDP-N-acetyl-D-galactosamine + Globoside ⇌ UDP C9H11N2O12P2 + Forssman hapten  (cytosol)

3. UDP-N-Acetyl-D-galactosamine:D-galactosyl-1,4-D-galactosyl-1,4--D- (R05631)
   UDP-N-acetyl-D-galactosamine + Trihexosylceramide ⇌ UDP C9H11N2O12P2 + Globoside  (cytosol)

4. rxn03464 (R05114)
   CMP-N-acetylneuraminate + GT1b ⇌ CMP C9H12N3O8P + GQ1  (cytosol)